iAF692_h2_co2 (desmondlun/MOST): Pyruvate metabolism
Organism: an organism or community that the file does not name
3 reactions.
The model file names no subsystems; reactions are grouped by the subsystem or pathway that their identifiers have in BiGG, VMH, KEGG or MetaCyc, so a group may be only a fragment of its pathway.

1. acetate kinase, EC 2.7.2.1, 2.7.2.15
   Acetate + ATP ⇌ Acetyl phosphate + ADP  (cytosol)

2. _phosphotransacetylase, EC 2.3.1.8
   Acetyl-CoA + Phosphate ⇌ Acetyl phosphate + CoA  (cytosol)

3. pyruvate decarboxylase, EC 4.1.1.1
   H+ + Pyruvate → Acetaldehyde + CO2  (cytosol)